Pathway: Streptomycin biosynthesis - Shigella flexneri 8401 (serotype 5b)
KEGG pathway sfv00521
Organism: Shigella flexneri 8401 (serotype 5b) (Prokaryotes > Bacteria > Enterobacteria > Shigella)
Genes are placed on KEGG's reference pathway by orthology. The organism may not use every step.
Class: Metabolism > Biosynthesis of other secondary metabolites

[dTDP-L-Rha biosynthesis, Glc-1P => dTDP-L-Rha (module M00793, complete in this genome)]
1. D-Glucose 1-phosphate => dTDP-glucose. dTTP + D-Glucose 1-phosphate <=> Diphosphate + dTDP-glucose (R02328, EC 2.7.7.24). Catalysed by glucose-1-phosphate thymidylyltransferase: rfbA (SFV_2096), rffH (SFV_3715).
2. dTDP-glucose => dTDP-4-oxo-6-deoxy-D-glucose. dTDP-glucose <=> dTDP-4-oxo-6-deoxy-D-glucose + H2O (R06513, EC 4.2.1.46). Catalysed by dTDP-glucose 4,6-dehydratase: rfbB (SFV_2098), rffG (SFV_3716).
3. dTDP-4-oxo-6-deoxy-D-glucose <=> dTDP-4-dehydro-beta-L-rhamnose (R06514, EC 5.1.3.13). Catalysed by dTDP-4-dehydrorhamnose 3,5-epimerase: rfbC (SFV_2095).
4. dTDP-4-dehydro-beta-L-rhamnose => dTDP-L-rhamnose. dTDP-L-rhamnose + NADP+ <=> dTDP-4-dehydro-beta-L-rhamnose + NADPH + H+ (R02777, EC 1.1.1.133). Catalysed by dTDP-4-dehydrorhamnose reductase: rfbD (SFV_2097).

[Further reactions]
  D-Glucose 1-phosphate <=> D-Glucose 6-phosphate (R08639, EC 5.4.2.2). Catalysed by phosphoglucomutase: pgm (SFV_0643).
  1D-myo-Inositol 3-phosphate => myo-Inositol. 1D-myo-Inositol 3-phosphate + H2O <=> myo-Inositol + Orthophosphate (R01187, EC 3.1.3.25). Catalysed by myo-inositol-1(or 4)-monophosphatase: suhB (SFV_2581).
  D-Glucose => D-Glucose 6-phosphate. ATP + D-Glucose <=> ADP + D-Glucose 6-phosphate (R00299, EC 2.7.1.2). Catalysed by glucokinase: glk (SFV_2446).

[Modules complete in this genome]
  dTDP-L-Rha biosynthesis, Glc-1P => dTDP-L-Rha (M00793)
